One subsystem of AAA044O16 (celawson87/reverseEcology), a genome-scale metabolic model of an organism or community that the file does not name: 10 reactions and 12 genes.
The model file names no subsystems; reactions are grouped by the subsystem or pathway that their identifiers have in BiGG, VMH, KEGG or MetaCyc, so a group may be only a fragment of its pathway.

reaction | equation | compartment | EC | gene rule | PMID
L-Proline:NAD+ 5-oxidoreductase | L-Proline + NAD ⇌ NADH + 1-Pyrroline-5-carboxylate + H+ | cytosol | 1.5.1.2 | AAA044O16_CDS_2484 | -
L-Proline:NADP+ 5-oxidoreductase | NADP + L-Proline ⇌ H+ + 1-Pyrroline-5-carboxylate + NADPH | cytosol | 1.5.1.2 | AAA044O16_CDS_2484 | -
ATP:L-glutamate 5-phosphotransferase | L-Glutamate + ATP + H+ ⇌ L-Glutamyl 5-phosphate + ADP | cytosol | 2.7.2.11 | AAA044O16_CDS_2514 | -
L-Glutamate-5-semialdehyde:NADP+ 5-oxidoreductase (phosphorylationg) | L-Glutamyl 5-phosphate + NADPH → L-Glutamate5-semialdehyde + Phosphate + NADP | cytosol | 1.2.1.41 | AAA044O16_CDS_2515 | -
4-Aminobutyraldehyde:NAD+ oxidoreductase | NADP + H2O + 4-Aminobutanal → 2 H+ + NADPH + GABA | cytosol | 1.2.1.3 | AAA044O16_CDS_1623 or AAA044O16_CDS_1925 or AAA044O16_CDS_1624 or AAA044O16_CDS_2078 | -
Acetyl-CoA:L-glutamate N-acetyltransferase | L-Glutamate + Acetyl-CoA → H+ + N-Acetyl-L-glutamate + CoA | cytosol | 2.3.1.1 | AAA044O16_CDS_1617 | -
ATP:N-acetyl-L-glutamate 5-phosphotransferase | ATP + H+ + N-Acetyl-L-glutamate ⇌ ADP + n-acetylglutamyl-phosphate | cytosol | 2.7.2.8 | AAA044O16_CDS_79 | -
N-Acetyl-L-glutamate-5-semialdehyde:NADP+ 5-oxidoreductase | n-acetylglutamyl-phosphate + NADPH → NADP + Phosphate + 2-Acetamido-5-oxopentanoate | cytosol | 1.2.1.38 | AAA044O16_CDS_1467 | -
4-aminobutanal:NAD+ 1-oxidoreductase | H2O + 4-Aminobutanal + NAD → 2 H+ + GABA + NADH | cytosol | 1.2.1.-, 1.2.1.19, 1.2.1.3 | AAA044O16_CDS_2535 or (AAA044O16_CDS_1623 or AAA044O16_CDS_1925 or AAA044O16_CDS_1624 or AAA044O16_CDS_2078) | -
Carbamoyl-phosphate:L-ornithine carbamoyltransferase | Carbamoylphosphate + Ornithine → 2 H+ + Phosphate + Citrulline | cytosol | 2.1.3.3 | AAA044O16_CDS_1867 | -

Genes: AAA044O16_CDS_2484, AAA044O16_CDS_2515, AAA044O16_CDS_2514, AAA044O16_CDS_1623, AAA044O16_CDS_1925, AAA044O16_CDS_1624, AAA044O16_CDS_2078, AAA044O16_CDS_1617, AAA044O16_CDS_1467, AAA044O16_CDS_2535, AAA044O16_CDS_1867, AAA044O16_CDS_79

Subsystem: Arginine and proline metabolism